One subsystem of AGORA2 Erysipelotrichaceae nov ERR1022369, a genome-scale metabolic model of Erysipelotrichaceae nov ERR1022369, version 2.01: 9 reactions and 18 genes.

- L-alanine + H2O + NAD+ ⇌ H+ + NADH + Ammonium + Pyruvate in the cytosol. Alanine dehydrogenase (EC 1.4.1.1), encoded by ERR1022369.contigs.RAST.CDS.3858. MetaNetX MNXR81648.
- L-alanine ⇌ D-alanine in the cytosol. Alanine Racemase (EC 5.1.1.1), encoded by ERR1022369.contigs.RAST.CDS.1867 or ERR1022369.contigs.RAST.CDS.2883 or ERR1022369.contigs.RAST.CDS.2884 or ERR1022369.contigs.RAST.CDS.4482. Rhea 20252; KEGG R00401; MetaNetX MNXR95693.
- 2 D-alanine + ATP → ADP + D-Alanyl-D-alanine + H+ + phosphate in the cytosol. D-alanine--D-alanine ligase (EC 6.3.2.4), no gene assigned. MetaNetX MNXR614.
- L-aspartate + ATP + L-citrulline → AMP + N(omega)-(L-Arginino)succinate + H+ + Diphosphate in the cytosol. Argininosuccinate Synthase (EC 6.3.4.5), encoded by ERR1022369.contigs.RAST.CDS.1357. Rhea 10935; KEGG R01954; MetaNetX MNXR95949.
- N(omega)-(L-Arginino)succinate ⇌ L-arginine + Fumarate in the cytosol. Argininosuccinate Lyase (EC 4.3.2.1), encoded by ERR1022369.contigs.RAST.CDS.1356. Rhea 24023; KEGG R01086; MetaNetX MNXR95948.
- L-aspartate + ATP + L-glutamine + H2O → AMP + L-asparagine + L-glutamate + H+ + Diphosphate in the cytosol. Asparagine Synthase (Glutamine-Hydrolysing) (EC 6.3.5.4), encoded by ERR1022369.contigs.RAST.CDS.1525 or ERR1022369.contigs.RAST.CDS.4048 or ERR1022369.contigs.RAST.CDS.2310. Rhea 12231; KEGG R00578; MetaNetX MNXR96059.
- 2-Oxoglutarate + L-aspartate ⇌ L-glutamate + Oxaloacetate in the cytosol. Aspartate Transaminase (EC 2.6.1.1), encoded by ERR1022369.contigs.RAST.CDS.2392 or ERR1022369.contigs.RAST.CDS.2233 or ERR1022369.contigs.RAST.CDS.2122 or ERR1022369.contigs.RAST.CDS.2579 or ERR1022369.contigs.RAST.CDS.3519 or ERR1022369.contigs.RAST.CDS.2911. Rhea 21827; KEGG R00355; MetaNetX MNXR96079.
- L-aspartate + ATP + Ammonium → AMP + L-asparagine + H+ + Diphosphate in the cytosol. asparagine synthetase (EC 6.3.1.1), encoded by ERR1022369.contigs.RAST.CDS.3934. MetaNetX MNXR81756.
- L-aspartate → Fumarate + Ammonium in the cytosol. L-aspartase (EC 4.3.1.1), encoded by ERR1022369.contigs.RAST.CDS.2321. Rhea 16604; KEGG R00490; MetaNetX MNXR96099.

Subsystem: Alanine and aspartate metabolism